Threonine and Lysine Metabolism in Mycobacterium tuberculosis
Subsystem of Mycobacterium tuberculosis-GEM_v2.0 (guisantagui/thesisRepo), a genome-scale metabolic model of Mycobacterium tuberculosis. It holds 7 reactions and 8 genes.

1. Dihydrodipicolinate synthase (DHDPS)
   Pyruvate + L-Aspartate 4-semialdehyde → 2 H2O H2O + H+ + 2,3-Dihydrodipicolinate  (cytoplasm)
   Genes: dapA

2. Dihydrodipicolinate reductase (NADPH) (DHDPRy), EC 1.3.1.26
   H+ + Nicotinamide adenine dinucleotide phosphate - reduced + 2,3-Dihydrodipicolinate → Nicotinamide adenine dinucleotide phosphate + 2,3,4,5-Tetrahydrodipicolinate  (cytoplasm)
   Genes: dapB

3. Tetrahydrodipicolinate succinylase (THDPS), EC 2.3.1.117
   H2O H2O + Succinyl-CoA + 2,3,4,5-Tetrahydrodipicolinate → Coenzyme A + N-Succinyl-2-L-amino-6-oxoheptanedioate  (cytoplasm)
   Genes: dapD

4. Succinyldiaminopimelate transaminase (SDPTA), EC 2.6.1.17
   2-Oxoglutarate + N-Succinyl-LL-2,6-diaminoheptanedioate ⇌ L-Glutamate + N-Succinyl-2-L-amino-6-oxoheptanedioate  (cytoplasm)
   Genes: argD or dapC

5. Succinyl-diaminopimelate desuccinylase (SDPDS), EC 3.5.1.18
   H2O H2O + N-Succinyl-LL-2,6-diaminoheptanedioate → Succinate + LL-2,6-Diaminoheptanedioate  (cytoplasm)
   Genes: dapE

6. Diaminopimelate epimerase (DAPE), EC 5.1.1.7
   LL-2,6-Diaminoheptanedioate ⇌ Meso-2,6-Diaminoheptanedioate  (cytoplasm)
   Genes: dapF

7. Diaminopimelate decarboxylase (DAPDC), EC 4.1.1.20
   H+ + Meso-2,6-Diaminoheptanedioate → CO2 CO2 + L-Lysine  (cytoplasm)
   Genes: lysA

Genes: lysA, dapF, dapB, dapA, dapE, argD, dapC, dapD